Biotin metabolism in Serratia marcescens WW4
Subsystem of AGORA2 Serratia marcescens WW4, a genome-scale metabolic model of Serratia marcescens WW4, version 2.01. It holds 7 reactions and 9 genes.

- L-alanine + H+ + Pimeloyl-CoA <-> 8-Amino-7-oxononanoate + CO2 + CoA in the cytosol. 8-amino-7-oxononanoate synthase (EC 2.3.1.47), encoded by SMWW4_RS06560.
- 8-Amino-7-oxononanoate + S-Adenosyl-L-methionine <-> S-Adenosyl-4-methylthio-2-oxobutanoate + 7,8-Diaminononanoate in the cytosol. adenosylmethionine-8-amino-7-oxononanoate transaminase (EC 2.6.1.62), encoded by SMWW4_RS06550.
- ATP + CO2 + 7,8-Diaminononanoate -> ADP + Dethiobiotin + 3 H+ + phosphate in the cytosol. dethiobiotin synthase (EC 6.3.3.3), encoded by SMWW4_RS06570 or SMWW4_RS11645.
- S-Adenosyl-L-methionine + Dethiobiotin + Sulfur -> Biotin + 5-Deoxyadenosine + H+ + L-methionine in the cytosol. Biotin synthase (EC 2.8.1.6), encoded by SMWW4_RS06555.
- d-biotin d-sulfoxide + H+ + NADH -> Biotin + H2O + NAD+ in the cytosol. Biotin sulfoxide reductase (EC 1.-.-.-), encoded by SMWW4_RS19955.
- d-biotin d-sulfoxide + H+ + NADPH -> Biotin + H2O + NADP+ in the cytosol. Biotin sulfoxide reductase (EC 1.-.-.-), encoded by SMWW4_RS19955.
- Holocarboxylase (biotin covalent bound to Lys residue of apoC) + ATP + Bicarbonate -> ADP + Carboxybiotin-carboxyl-carrier protein + H+ + phosphate in the cytosol. biotin-carboxyl-carrier-protein:carbon-dioxide ligase (ADP-forming), encoded by SMWW4_RS01380 and SMWW4_RS22110 and SMWW4_RS22115 and unknown gene.

Genes: SMWW4_RS06550, SMWW4_RS06560, SMWW4_RS19955, SMWW4_RS01380, SMWW4_RS22110, SMWW4_RS22115, SMWW4_RS06555, SMWW4_RS06570, SMWW4_RS11645